One subsystem of Rhodobacter sphaeroides 265 (YiannisVasilas/Project), a genome-scale metabolic model of Cereibacter sphaeroides: 3 reactions and 12 genes.
The model file names no subsystems; reactions are grouped by the subsystem or pathway that their identifiers have in BiGG, VMH, KEGG or MetaCyc, so a group may be only a fragment of its pathway.

1. aspartate aminotransferase, EC 2.6.1.1
   2-Oxoglutarate + L-Phenylalanine <-> L-Glutamate + Phenylpyruvate  (cytosol)
   Genes: 132_49 or 112_117 or 115_46 or 79_40 or 109_9 or 72_53 or 88_32 or 127_145

2. branched chain amino acid: 2-keto-4-methylthiobutyrate aminotransferase, EC 2.6.1.21
   2-Oxoglutarate + D-Phenylalanine <-> D-Glutamate + Phenylpyruvate  (cytosol)
   Genes: 126_38 or 109_87 or 129_33

3. metal-dependent amidase/aminoacylase/carboxypeptidase, EC 3.5.1.32
   H2O + Hippurate <-> Glycine + Benzoate  (cytosol)
   Genes: 16_27

Genes: 132_49, 112_117, 115_46, 79_40, 109_9, 72_53, 88_32, 127_145, 126_38, 109_87, 129_33, 16_27

Subsystem: Phenylalanine metabolism